AGORA 1.03 Dyadobacter fermentans DSM 18053: Ascorbate and aldarate metabolism
Organism: Dyadobacter fermentans DSM 18053
4 reactions and 7 genes.

- L-Arabinonate ⇌ 2-Dehydro-3-deoxy-L-pentonate + Water in the cytosol. L-Arabinonate hydro-lyase, encoded by g.1690.peg.4180.
- 2-Dehydro-3-deoxy-L-pentonate → 2,5-Dioxopentanoate + Water in the cytosol. 2-Dehydro-3-deoxy-L-arabinonate hydro-lyase, encoded by g.1690.peg.3109.
- 5-Dehydro-4-deoxy-D-glucarate + proton ⇌ 2,5-Dioxopentanoate + carbon dioxide + Water in the cytosol. 5-Dehydro-4-deoxy-D-glucarate hydro-lyase (decarboxylating), encoded by g.1690.peg.4568.
- D-Galactarate → 5-Dehydro-4-deoxy-D-glucarate + Water in the cytosol. galactarate dehydratase (EC 4.2.1.42), encoded by g.1690.peg.2535 or g.1690.peg.5883 or g.1690.peg.4276 or g.1690.peg.2142.